L-ascorbate biosynthesis I (L-galactose pathway) in an organism or community that the file does not name
Subsystem of Mergem of  translated to metanetx (mergem v1.1.0) (natJimenez/eukaryo_methods), a genome-scale metabolic model of an organism or community that the file does not name. It holds 3 reactions and 6 genes.

1. mannose-1-phosphate guanylyltransferase
   H+ + α-D-mannose 1-phosphate + GTP => GDP-α-D-mannose + diphosphate  (cytosol)
   Genes: gp_EGW__ZERO____EIGHT____NINE____TWO____NINE______FOUR____SIX______ONE__ or gp_EGW__ZERO____SEVEN____EIGHT____ZERO____FIVE______FOUR____SIX______ONE__

2. phosphomannomutase
   α-D-mannose 1-phosphate <=> D-mannopyranose 6-phosphate  (cytosol)
   Genes: gp_EGW__ONE____THREE____NINE____FIVE____SEVEN______FOUR____SIX______ONE__ or gp_EGV__NINE____SIX____EIGHT____NINE____EIGHT______FOUR____SIX______ONE__ or gp_EGW__ONE____FOUR____EIGHT____ONE____SEVEN______FOUR____SIX______ONE__

3. mannose-6-phosphate isomerase
   D-mannopyranose 6-phosphate <=> β-D-fructofuranose 6-phosphate  (cytosol)
   Genes: gp_EGW__ZERO____FOUR____ZERO____ONE____EIGHT______FOUR____SIX______ONE__